A KEGG organism pathway
Organism: Citrobacter freundii complex sp. CFNIH3 (Prokaryotes > Bacteria > Enterobacteria > Citrobacter)
The steps and any description are KEGG's general ones. This genome's genes are matched to them by orthology.

Reactions:
* L-Aspartate => L-Asparagine. ATP + L-Aspartate + Ammonia <=> AMP + Diphosphate + L-Asparagine (R00483, EC 6.3.1.1). Catalysed by aspartate--ammonia ligase: C2U38_25840.
* L-Asparagine => L-Aspartate. L-Asparagine + H2O <=> L-Aspartate + Ammonia (R00485, EC 3.5.1.1). Catalysed by L-asparaginase: C2U38_13715, C2U38_21010; L-asparaginase / beta-aspartyl-peptidase: C2U38_08320, C2U38_17580.
* 3-Cyano-L-alanine => gamma-Glutamyl-beta-cyanoalanine. 3-Cyano-L-alanine + L-Glutamate <=> gamma-Glutamyl-beta-cyanoalanine + H2O (R03970, EC 2.3.2.2). Catalysed by gamma-glutamyltranspeptidase / glutathione hydrolase: C2U38_00760.
* 3-Aminopropiononitrile => gamma-Glutamyl-beta-aminopropiononitrile. 3-Aminopropiononitrile + L-Glutamate <=> gamma-Glutamyl-beta-aminopropiononitrile + H2O (R03971, EC 2.3.2.2). Catalysed by gamma-glutamyltranspeptidase / glutathione hydrolase: C2U38_00760.
* Dhurrin => (S)-4-Hydroxymandelonitrile. Dhurrin + H2O <=> (S)-4-Hydroxymandelonitrile + beta-D-Glucose (R10035, EC 3.2.1.21). Catalysed by beta-glucosidase: C2U38_16135.
* Glycine <=> L-Serine. 5,10-Methylenetetrahydrofolate + Glycine + H2O <=> Tetrahydrofolate + L-Serine (R00945, EC 2.1.2.1). Catalysed by glycine hydroxymethyltransferase: C2U38_18520.
* Prunasin => Mandelonitrile. Prunasin + H2O <=> Mandelonitrile + D-Glucose (R02558, EC 3.2.1.21). Catalysed by beta-glucosidase: C2U38_16135.
* Amygdalin => Prunasin. Prunasin + D-Glucose <=> Amygdalin + H2O (R02985, EC 3.2.1.21). Catalysed by beta-glucosidase: C2U38_16135.
* Lotaustralin => (2R)-2-Hydroxy-2-methylbutanenitrile. Lotaustralin + H2O <=> (2R)-2-Hydroxy-2-methylbutanenitrile + beta-D-Glucose (R10039, EC 3.2.1.21). Catalysed by beta-glucosidase: C2U38_16135.
* Linamarin => Acetone cyanohydrin. Linamarin + H2O <=> Acetone cyanohydrin + beta-D-Glucose (R10040, EC 3.2.1.21). Catalysed by beta-glucosidase: C2U38_16135.

The pathway described above: Cyanoamino acid metabolism - Citrobacter freundii complex sp. CFNIH3
KEGG pathway cfq00460
Class: Metabolism > Metabolism of other amino acids
